AGORA2 Klebsiella pneumoniae subsp pneumoniae KPNIH9: Glycolysis/gluconeogenesis
Organism: Klebsiella pneumoniae subsp pneumoniae KPNIH9
37 reactions and 97 genes.
Reactions are grouped by the subsystem they have in other AGORA2 strains.

reaction | equation | compartment | EC | gene rule | PMID
6-phospho-beta-glucosidase | H2O + Salicin 6-phosphate → 2-(Hydroxymethyl)phenol + D-Glucose 6-phosphate | cytoplasm | 3.2.1.86 | KPNIH9_RS11410 or KPNIH9_RS25890 or KPNIH9_RS26115 or KPNIH9_RS10630 or WP_002901977.1 or WP_002914970.1 or WP_002914881.1 or WP_002916322.1 or WP_002912837.1 or WP_002913829.1 or KPNIH9_RS16890 or KPNIH9_RS04065 or WP_002886908.1 or KPNIH9_RS27340 or WP_004148093.1 or WP_002895865.1 | -
alpha-D-Glucose 6-phosphate ketol-isomerase | D-Glucose 6-phosphate ⇌ beta-D-glucose 6-phosphate | cytoplasm | 5.3.1.9 | WP_002884631.1 or KPNIH9_RS08945 | -
beta-D-Glucose 6-phosphate ketol-isomerase | beta-D-glucose 6-phosphate ⇌ D-Fructose 6-phosphate | cytoplasm | 5.3.1.9 | KPNIH9_RS08945 or WP_002884631.1 | -
Phosphofructokinase | ATP + D-Fructose 6-phosphate → ADP + D-Fructose 1,6-bisphosphate + H+ | cytoplasm | 2.7.1.11 | 1094169.3.3077_23.peg or 1094169.3.3977_22.peg or 1094169.3.4008_22.peg | -
Fructose-Bisphosphate Aldolase | D-Fructose 1,6-bisphosphate ⇌ Dihydroxyacetone phosphate + Glyceraldehyde 3-phosphate | cytoplasm | 4.1.2.13 | 1094169.3.1181_5.peg or 1094169.3.2216_5.peg or 1094169.3.44_4.peg | -
Triose-Phosphate Isomerase | Dihydroxyacetone phosphate ⇌ Glyceraldehyde 3-phosphate | cytoplasm | 5.3.1.1 | 1094169.3.2842_45.peg | -
Glyceraldehyde-3-Phosphate Dehydrogenase | Glyceraldehyde 3-phosphate + NAD+ + phosphate ⇌ 3-Phospho-D-glyceroyl phosphate + H+ + NADH | cytoplasm | 1.2.1.12, 1.2.1.59 | - | -
Acylphosphatase | 3-Phospho-D-glyceroyl phosphate + H2O → 3-Phospho-D-glycerate + H+ + phosphate | cytoplasm | 3.6.1.7 | KPNIH9_RS14770 | -
Phosphoglycerate Kinase | 3-Phospho-D-glycerate + ATP ⇌ 3-Phospho-D-glyceroyl phosphate + ADP | cytoplasm | 2.7.2.3 | 1094169.3.2217_30.peg | -
D-Glyceraldehyde-3-phosphate:NADP+ oxidoreductase(phosphorylating) | Glyceraldehyde 3-phosphate + NADP+ + phosphate ⇌ 3-Phospho-D-glyceroyl phosphate + H+ + NADPH | cytoplasm | 1.2.1.13, 1.2.1.59 | 1094169.3.5116_12.peg | -
Phosphoglycerate Mutase | D-Glycerate 2-phosphate ⇌ 3-Phospho-D-glycerate | cytoplasm | 5.4.2.1, 5.4.2.11, 5.4.2.12 | 1094169.3.1761_33.peg or 1094169.3.4093_33.peg or 1094169.3.450_33.peg or 1094169.3.4532_34.peg | -
Fructose-Bisphosphatase | D-Fructose 1,6-bisphosphate + H2O → D-Fructose 6-phosphate + phosphate | cytoplasm | 3.1.3.11 | 1094169.3.2838_10.peg or 1094169.3.3508_8.peg | -
Glucose-6-Phosphate Isomerase | D-Glucose 6-phosphate ⇌ D-Fructose 6-phosphate | cytoplasm | 5.3.1.9 | 1094169.3.3825_27.peg | -
Phosphoglucomutase | D-Glucose 1-phosphate ⇌ D-Glucose 6-phosphate | cytoplasm | 5.4.2.2, 5.4.2.5, 5.4.2.8 | KPNIH9_RS25230 | -
Salicin 6 phosphate glucohydrolase | H2O + Salicin 6-phosphate → 2-(Hydroxymethyl)phenol + beta-D-glucose 6-phosphate | cytoplasm | 3.2.1.86 | KPNIH9_RS20320 or WP_002914881.1 or WP_002914970.1 or WP_002912837.1 or WP_002916322.1 or KPNIH9_RS26115 or KPNIH9_RS25890 or KPNIH9_RS11410 or WP_002901977.1 or KPNIH9_RS10630 or WP_002886908.1 or KPNIH9_RS27340 or WP_004148093.1 or WP_002895865.1 or KPNIH9_RS04065 or WP_002913829.1 or KPNIH9_RS16890 or KPNIH9_RS25890 or KPNIH9_RS11410 or KPNIH9_RS26115 or WP_002901977.1 or KPNIH9_RS10630 or WP_002914970.1 or WP_002914881.1 or WP_002912837.1 or WP_002916322.1 or WP_002913829.1 or KPNIH9_RS16890 or KPNIH9_RS04065 or WP_002886908.1 or KPNIH9_RS27340 or WP_004148093.1 or WP_002895865.1 | -
Arbutin 6-phosphate glucohydrolase | Arbutin 6-phosphate + H2O → D-Glucose 6-phosphate + Hydroquinone | cytoplasm | 3.2.1.86 | KPNIH9_RS25890 or KPNIH9_RS11410 or KPNIH9_RS26115 or WP_002901977.1 or KPNIH9_RS10630 or WP_002914970.1 or WP_002914881.1 or WP_002912837.1 or WP_002916322.1 or KPNIH9_RS16890 or WP_002913829.1 or KPNIH9_RS04065 or WP_002886908.1 or KPNIH9_RS27340 or WP_004148093.1 or WP_002895865.1 | -
Arbutin 6-phosphate glucohydrolase | Arbutin 6-phosphate + H2O → beta-D-glucose 6-phosphate + Hydroquinone | cytoplasm | 3.2.1.86 | KPNIH9_RS20320 or WP_004148093.1 or WP_002895865.1 or WP_002886908.1 or KPNIH9_RS27340 or KPNIH9_RS04065 or KPNIH9_RS16890 or WP_002913829.1 or WP_002916322.1 or WP_002912837.1 or WP_002914881.1 or WP_002914970.1 or KPNIH9_RS10630 or WP_002901977.1 or KPNIH9_RS26115 or KPNIH9_RS11410 or KPNIH9_RS25890 or KPNIH9_RS04065 or WP_002913829.1 or KPNIH9_RS16890 or WP_002886908.1 or KPNIH9_RS27340 or WP_004148093.1 or WP_002895865.1 or KPNIH9_RS26115 or KPNIH9_RS25890 or KPNIH9_RS11410 or WP_002901977.1 or KPNIH9_RS10630 or WP_002914881.1 or WP_002914970.1 or WP_002912837.1 or WP_002916322.1 | -
alcohol dehydrogenase (ethanol) | Ethanol + NAD+ ⇌ Acetaldehyde + H+ + NADH | cytoplasm | 1.1.1.1, 1.1.1.71 | KPNIH9_RS03910 or WP_002886990.1 or WP_002901714.1 or KPNIH9_RS12495 or WP_004151585.1 or KPNIH9_RS13610 or WP_002901258.1 or KPNIH9_RS10865 or WP_004151427.1 or KPNIH9_RS0128795 or KPNIH9_RS12035 or WP_004151164.1 or KPNIH9_RS15770 or WP_002904422.1 or KPNIH9_RS03910 or WP_002886990.1 or WP_002901714.1 or WP_004151585.1 or KPNIH9_RS12495 or KPNIH9_RS13610 or WP_002901258.1 or KPNIH9_RS10865 or WP_004151427.1 or WP_004151164.1 or KPNIH9_RS15770 or KPNIH9_RS12035 or KPNIH9_RS0128795 or WP_002904422.1 | -
Aldehyde Dehydrogenase (Acetaldehyde, NAD) | Acetaldehyde + H2O + NAD+ → Acetate + 2 H+ + NADH | cytoplasm | 1.2.1.3, 1.2.1.5 | WP_002915818.1 or KPNIH9_RS20630 or WP_002901243.1 or KPNIH9_RS08535 or KPNIH9_RS16755 or WP_004151568.1 or WP_004152003.1 or WP_004150814.1 or WP_004151779.1 or WP_004151810.1 or WP_004151035.1 | -
Acetyl Coenzyme A Synthetase | Acetate + ATP + CoA → Acetyl-CoA + AMP + Diphosphate | cytoplasm | 6.2.1.1 | WP_002885145.1 or KPNIH9_RS09280 | -
pyruvate dehydrogenase (dihydrolipoamide) reversible | S-Acetyldihydrolipoamide + CoA ⇌ Acetyl-CoA + dihydrolipoamide | cytoplasm | 2.3.1.12 | KPNIH9_RS19585 or KPNIH9_RS21390 | -
pyruvate dehydrogenase (dihydrolipoamide dehydrogenase) | dihydrolipoamide + NAD+ → H+ + lipoamide + NADH | cytoplasm | 1.8.1.4 | KPNIH9_RS21385 or WP_004151782.1 | -
Thiamin diphosphate carboxylase | Acetaldehyde + Thiamine diphosphate ⇌ Hydroxy ethyl Thiamin diphosphate | cytoplasm | - | KPNIH9_RS26530 or KPNIH9_RS26530 | -
aldehyde dehydrogenase D glyceraldehyde NAD | D-Glyceraldehyde + H2O + NAD+ → D-glycerate + 2 H+ + NADH | cytoplasm | - | WP_002915818.1 or KPNIH9_RS20630 or WP_002901243.1 or WP_004151035.1 or WP_004151779.1 or WP_004151810.1 or KPNIH9_RS16755 or WP_004151568.1 or KPNIH9_RS08535 or WP_004152003.1 or WP_004150814.1 | -
6-phospho-beta-glucosidase | 6-Phospho-beta-D-glucosyl-(1,4)-D-glucose + H2O → D-Glucose 6-phosphate + D-glucose | cytoplasm | 3.2.1.86 | WP_004148093.1 or WP_002895865.1 or KPNIH9_RS27340 or WP_002886908.1 or KPNIH9_RS04065 or WP_002913829.1 or KPNIH9_RS16890 or WP_002916322.1 or WP_002912837.1 or WP_002914881.1 or WP_002914970.1 or KPNIH9_RS10630 or WP_002901977.1 or KPNIH9_RS26115 or KPNIH9_RS11410 or KPNIH9_RS25890 or WP_002901977.1 or KPNIH9_RS10630 or KPNIH9_RS26115 or KPNIH9_RS25890 or KPNIH9_RS11410 or WP_002912837.1 or WP_002916322.1 or WP_002914881.1 or WP_002914970.1 or KPNIH9_RS04065 or WP_002913829.1 or KPNIH9_RS16890 or WP_004148093.1 or WP_002895865.1 or WP_002886908.1 or KPNIH9_RS27340 | -
aldose 1-epimerase (glucose), reversible | beta D-glucose ⇌ D-glucose | cytoplasm | 5.1.3.3 | KPNIH9_RS25495 or WP_002914015.1 or KPNIH9_RS25510 | -
Hexokinase (D-Glucose:ATP) | ATP + D-glucose → ADP + D-Glucose 6-phosphate + H+ | cytoplasm | 2.7.1.1, 2.7.1.2 | KPNIH9_RS26540 or WP_002913377.1 or KPNIH9_RS08160 | -
Enolase | D-Glycerate 2-phosphate ⇌ H2O + Phosphoenolpyruvate | cytoplasm | 4.2.1.11 | 1094169.3.1554_3.peg | -
Pyruvate Kinase | ADP + H+ + Phosphoenolpyruvate → ATP + Pyruvate | cytoplasm | 2.7.1.40 | 1094169.3.2736_36.peg or 1094169.3.3024_36.peg | -
L-Lactate Dehydrogenase | L-lactate + NAD+ ⇌ H+ + NADH + Pyruvate | cytoplasm | 1.1.1.27 | WP_002904491.1 or KPNIH9_RS12015 or KPNIH9_RS05480 or KPNIH9_RS12775 or KPNIH9_RS05480 or KPNIH9_RS12775 or WP_002904491.1 or KPNIH9_RS12015 | -
phosphoenolpyruvate synthase | ATP + H2O + Pyruvate → AMP + 2 H+ + Phosphoenolpyruvate + phosphate | cytoplasm | 2.7.9.2 | KPNIH9_RS12690 or WP_002909055.1 | -
fructose-1-phosphate kinase | ATP + D-Fructose 1-phosphate → ADP + D-Fructose 1,6-bisphosphate + H+ | cytoplasm | 2.7.1.56 | ((WP_002912941.1 or KPNIH9_RS27230 or WP_002917970.1) and unknown gene) or WP_002895144.1 or KPNIH9_RS25500 | -
Glucose-1-phosphatase, irreversible | D-Glucose 1-phosphate + H2O → D-glucose + phosphate | cytoplasm | - | KPNIH9_RS14880 | -
glucose-1-phosphate adenylyltransferase | ATP + D-Glucose 1-phosphate + H+ → ADP alpha-D-glucoside(2-) + Diphosphate | cytoplasm | 2.7.7.27 | unknown gene and (WP_004151409.1 or KPNIH9_RS16130) | -
ATPD-glucose 6-phosphotransferase | ATP + beta D-glucose → ADP + beta-D-glucose 6-phosphate + H+ | cytoplasm | 2.7.1.1 | KPNIH9_RS08160 or KPNIH9_RS26540 or WP_002913377.1 | -
3-Phospho-D-erythronate hydro-lyase | 3-Phospho-D-erythronate ⇌ H2O + Phosphoenol-4-deoxy-3-tetrulosonate | cytoplasm | - | WP_004151109.1 or KPNIH9_RS26930 | -
Phosphofructokinase | ATP + D-Tagatose 6-phosphate → ADP + H+ + D-Tagatose 1,6-biphosphate | cytoplasm | 2.7.1.11 | (unknown gene and (KPNIH9_RS27230 or WP_002917970.1 or WP_002912941.1)) or KPNIH9_RS08035 or KPNIH9_RS08190 or WP_002910406.1 or WP_002895144.1 or KPNIH9_RS25500 | -

Genes: KPNIH9_RS11410, KPNIH9_RS25890, KPNIH9_RS26115, KPNIH9_RS10630, WP_002901977.1, WP_002914970.1, WP_002914881.1, WP_002916322.1, WP_002912837.1, WP_002913829.1, KPNIH9_RS16890, KPNIH9_RS04065, WP_002886908.1, KPNIH9_RS27340, WP_004148093.1, WP_002895865.1, KPNIH9_RS20320, WP_002885145.1, KPNIH9_RS09280, KPNIH9_RS14770, KPNIH9_RS03910, WP_002886990.1, WP_002901714.1, KPNIH9_RS12495, WP_004151585.1, KPNIH9_RS13610, WP_002901258.1, KPNIH9_RS10865, WP_004151427.1, KPNIH9_RS0128795, KPNIH9_RS12035, WP_004151164.1, KPNIH9_RS15770, WP_002904422.1, WP_002915818.1, KPNIH9_RS20630, WP_002901243.1, KPNIH9_RS08535, KPNIH9_RS16755, WP_004151568.1, WP_004152003.1, WP_004150814.1, WP_004151779.1, WP_004151810.1, WP_004151035.1, 1094169.3.1554_3.peg, 1094169.3.1181_5.peg, 1094169.3.2216_5.peg, 1094169.3.44_4.peg, 1094169.3.2838_10.peg, 1094169.3.3508_8.peg, WP_002912941.1, KPNIH9_RS27230, WP_002917970.1, WP_002895144.1, KPNIH9_RS25500, KPNIH9_RS14880, WP_002884631.1, KPNIH9_RS08945, KPNIH9_RS25495, WP_002914015.1, KPNIH9_RS25510, 1094169.3.5116_12.peg, WP_004151409.1, KPNIH9_RS16130, KPNIH9_RS26540, WP_002913377.1, KPNIH9_RS08160, WP_002904491.1, KPNIH9_RS12015, KPNIH9_RS05480, KPNIH9_RS12775, KPNIH9_RS19585, KPNIH9_RS21390, KPNIH9_RS21385, WP_004151782.1, WP_004151109.1, KPNIH9_RS26930, 1094169.3.3077_23.peg, 1094169.3.3977_22.peg, 1094169.3.4008_22.peg, KPNIH9_RS08035, KPNIH9_RS08190, WP_002910406.1, 1094169.3.3825_27.peg, 1094169.3.2217_30.peg, 1094169.3.1761_33.peg, 1094169.3.4093_33.peg, 1094169.3.450_33.peg, 1094169.3.4532_34.peg, KPNIH9_RS25230, KPNIH9_RS12690, WP_002909055.1, 1094169.3.2736_36.peg, 1094169.3.3024_36.peg, KPNIH9_RS26530, 1094169.3.2842_45.peg